Tyrosine metabolism in Salmonella enterica subsp enterica serovar Typhimurium str STm1
Subsystem of AGORA2 Salmonella enterica subsp enterica serovar Typhimurium str STm1, a genome-scale metabolic model of Salmonella enterica subsp enterica serovar Typhimurium str STm1, version 2.01. It holds 22 reactions and 30 genes.

- 3,4-Dihydroxymandelaldehyde + proton + Nicotinamide adenine dinucleotide - reduced <-> 3,4-Dihydroxyphenylethyleneglycol + Nicotinamide adenine dinucleotide in the cytosol. 3, 4-Dihydroxyphenylethyleneglycol:NAD+ Oxidoreductase (EC 1.1.1.1), encoded by B571_RS46045 or WP_001058724.1 or WP_000864924.1 or B571_RS45170 or B571_RS48655 or WP_000152563.1.
- 3-Hydroxyphenylacetate + proton + Nicotinamide adenine dinucleotide - reduced + O2 -> (3,4-dihydroxyphenyl)acetate + Water + Nicotinamide adenine dinucleotide in the cytosol. 3-Hydroxyphenylacetate,NADH:oxygen oxidoreductase (3-hydroxylating) (EC 1.14.13.3), encoded by B571_RS41980.
- (3,4-dihydroxyphenyl)acetate + O2 -> 5-Carboxymethyl-2-hydroxymuconate semialdehyde + proton in the cytosol. 3,4-dihydroxyphenylacetate 2,3-dioxygenase (EC 1.13.11.15), encoded by (WP_000516978.1 or B571_RS42000) or (WP_000516978.1 or B571_RS42000).
- 5-Carboxymethyl-2-hydroxymuconate semialdehyde + Water + Nicotinamide adenine dinucleotide -> 5-Carboxymethyl-2-hydroxymuconate + 2 proton + Nicotinamide adenine dinucleotide - reduced in the cytosol. 4 carboxy 2 hydroxymuconate 6 semialdehyde dehydrogenase (EC 1.1.1.312), encoded by B571_RS41995 or WP_000723524.1.
- 5-Carboxymethyl-2-hydroxymuconate <-> 5-Carboxy-2-oxohept-3-enedioate in the cytosol. 5 carboxymethyl 2 hydroxymuconate delta isomerase (EC 5.3.3.10), encoded by B571_RS42005.
- 5-Carboxy-2-oxohept-3-enedioate + proton -> 2-Hydroxyhepta-2-4-dienedioate + Carbon dioxide in the cytosol. 5 carboxy 2 oxohept 3 enedioate decarboxylation (EC 4.1.1.68), encoded by B571_RS41990.
- 2-Hydroxyhepta-2-4-dienedioate <-> 2-Oxohept-3-ene-1,7-dioate in the cytosol. 2-hydroxyhepta-2,4-diene-1,7-dioate isomerase (EC 4.1.1.68), encoded by B571_RS41990 or WP_000679216.1.
- 2-Oxohept-3-ene-1,7-dioate + Water -> 2,4-Dihydroxyhept-2-enedioate in the cytosol. 2-oxo-hept-3-ene-1,7-dioate hydratase (EC 4.2.1.-), encoded by WP_000884795.1 or B571_RS42010.
- 2,4-Dihydroxyhept-2-enedioate -> Pyruvate + Succinic semialdehyde in the cytosol. 2,4-dihydroxyhept-2-ene-1,7-dioic acid aldolase (EC 4.1.2.52), encoded by B571_RS42015.
- Dopamine + Water + O2 -> 3,4-Dihydroxyphenylacetaldehyde + Hydrogen peroxide + Ammonium in the cytosol. 4- (2-Aminoethyl)-1, 2-Benzenediol:Oxygen Oxidoreductase (Deaminating) (Flavin-Containing) (EC 1.4.3.21, 1.4.3.4, 1.4.9.2, 1.4.99.4), encoded by WP_001094307.1.
- 2,5-dihydroxybenzoate + O2 <-> proton + Maleylpyruvate in the cytosol. Gentisate:oxygen 1,2-oxidoreductase (decyclizing), encoded by WP_001289857.1 or B571_RS47250.
- Maleylpyruvate <-> 3-Fumarylpyruvate in the cytosol. 3-Maleylpyruvate cis-trans-isomerase, encoded by WP_000969434.1 or WP_000861341.1.
- L-Arogenate + Nicotinamide adenine dinucleotide <-> Carbon dioxide + Nicotinamide adenine dinucleotide - reduced + L-tyrosine in the cytosol. Arogenate dehydrogenase (NAD+) (EC 1.3.1.43), encoded by 1218143.3.4939_10_23.peg.
- S-Adenosyl-L-methionine + Nicotinamide adenine dinucleotide phosphate - reduced + L-tyrosine <-> 5-Deoxyadenosine + proton + Iminoglycine + L-methionine + Nicotinamide adenine dinucleotide phosphate + p-Cresol in the cytosol. 2-iminoacetate synthase, encoded by 1218143.3.4224.peg.
- 2-Oxoglutarate + L-tyrosine <-> 3-(4-hydroxyphenyl)pyruvate + L-glutamate in the cytosol. Tyrosine Transaminase (EC 2.6.1.1, 2.6.1.5, 2.6.1.57, 2.6.1.9), encoded by 1218143.3.1002_21.peg or 1218143.3.2189_20.peg or 1218143.3.4320_16.peg.
- 2 3-(4-hydroxyphenyl)pyruvate + O2 -> 2 4-hydroxyphenylacetate + 2 Carbon dioxide in the cytosol. 4-Hydroxyphenylpyruvate:oxygen oxidoreductase (decarboxylating), encoded by WP_000815313.1.
- 4-hydroxyphenylacetate + proton + Nicotinamide adenine dinucleotide - reduced + O2 -> (3,4-dihydroxyphenyl)acetate + Water + Nicotinamide adenine dinucleotide in the cytosol. 4-hydroxyphenylacetate,nadh[c]:oxygen oxidoreductase (3-hydroxylating) (EC 1.14.13.3), encoded by B571_RS41980.
- Water + methylammonium + O2 -> formaldehyde + Hydrogen peroxide + Ammonium in the cytosol. Methylamine Oxidase (EC 1.4.3.6), encoded by WP_001094307.1.
- Nicotinamide adenine dinucleotide + Prephenate -> 3-(4-hydroxyphenyl)pyruvate + Carbon dioxide + Nicotinamide adenine dinucleotide - reduced in the cytosol. prephenate dehydrogenase (EC 1.3.1.12), encoded by 1218143.3.4939_10_23.peg.
- Nicotinamide adenine dinucleotide phosphate + Prephenate -> 3-(4-hydroxyphenyl)pyruvate + Carbon dioxide + Nicotinamide adenine dinucleotide phosphate - reduced in the cytosol. PrephenateNADP+ oxidoreductase(decarboxylating) (EC 1.3.1.13), encoded by B571_RS49990.
- S-Adenosyl-L-methionine + Tyramine -> N-methyltyraminium + S-Adenosyl-L-homocysteine + proton in the cytosol. Catechol O-Methyltransferase (EC 2.1.1.6), encoded by B571_RS47955.
- Water + O2 + Tyramine -> (4-hydroxyphenyl)acetaldehyde + Hydrogen peroxide + Ammonium in the cytosol. Tyramine:Oxygen Oxidoreductase (Deaminating) (Flavin-Containing) (Cytosol) (EC 1.4.3.21, 1.4.3.4, 1.4.9.2, 1.4.99.4), encoded by WP_001094307.1.